De Novo Triacylglycerol Biosynthesis TG(14:0/24:1(15Z)/20:2(11Z,14Z)) (SMP0159142)

Organism: Bos taurus
Category: Metabolite Pathway / Metabolic
Propagated by homology from SMP0032521

Description
A triglyceride (TG, triacylglycerol, TAG, or triacylglyceride) is an ester derived from glycerol and three fatty acids. Triglycerides are the main constituents of body fat in humans and other animals, as well as vegetable fat. They are also present in the blood to enable the bidirectional transference of adipose fat and blood glucose from the liver, and are a major component of human skin oils. (Wikipedia) De novo biosynthesis of triglycerides is also known as the phosphatidic acid pathway, and it is mainly associated with the liver and adipose tissue. All membrane-localized enzymes are coloured dark green in the image. First, dihydroxyacetone phosphate (or glycerone phosphate) from glycolysis is used by the cytosolic enzyme glycerol-3-phosphate dehydrogenase [NAD(+)] to synthesize sn-glycerol 3-phosphate. Second, the mitochondrial outer membrane enzyme glycerol-3-phosphate acyltransferase esterifies an acyl-group to the sn-1 position of sn-glycerol 3-phosphate to form 1-acyl-sn-glycerol 3-phosphate (lysophosphatidic acid or LPA). The next three steps are localized to the endoplasmic reticulum membrane. The enzyme 1-acyl-sn-glycerol-3-phosphate acyltransferase converts LPA into phosphatidic acid (1,2-diacyl-sn-glycerol 3-phosphate) by esterifying an acyl-group to the sn-2 position of the glycerol backbone. Next, magnesium-dependent phosphatidate phosphatase catalyzes the conversion of phosphatidic acid into diacylglycerol. Last, the enzyme diacylglycerol O-acyltransferase synthesizes triacylglycerol from diacylglycerol and a fatty acyl-CoA.

Proteins
Glycerol-3-phosphate dehydrogenase [NAD(+)], cytoplasmic (GPD1, Q5EA88)

Metabolites
Coenzyme A; DG(14:0/24:1(15Z)/0:0); Dihydroxyacetone phosphate; Eicosadienoyl-CoA; Glycerol 3-phosphate; Hydrogen Ion; LysoPA(14:0/0:0); NAD; NADH; Nervonoyl-CoA; PA(14:0/24:1(15Z)); Phosphate; Tetradecanoyl-CoA ; TG(14:0/24:1(15Z)/20:2(11Z,14Z)); Water

Reactions among these elements
1. Dihydroxyacetone phosphate + NADH => Glycerol 3-phosphate + NAD; catalysed by Glycerol-3-phosphate dehydrogenase [NAD(+)], cytoplasmic (GPD1)
2. Tetradecanoyl-CoA  + Glycerol 3-phosphate => Coenzyme A + LysoPA(14:0/0:0); catalysed by Glycerol-3-phosphate acyltransferase (GNPAT), glycerol-3-phosphate acyltransferase
3. LysoPA(14:0/0:0) + Nervonoyl-CoA => Coenzyme A + PA(14:0/24:1(15Z)); catalysed by 1-Acyl-sn-glycerol-3-phosphate acyltransferase (AGPAT1)
4. PA(14:0/24:1(15Z)) + Water => DG(14:0/24:1(15Z)/0:0) + Phosphate; catalysed by Phosphatidate phosphatase
5. DG(14:0/24:1(15Z)/0:0) + Eicosadienoyl-CoA => TG(14:0/24:1(15Z)/20:2(11Z,14Z)) + Coenzyme A; catalysed by Diacylglycerol O-acyltransferase

References
PMID 16305752, PMID 16276094, PMID 11860120, PMID 19393038, PMID 11827942, PMID 12077321